One subsystem of target_model_temp_malcoa (kaist-sbml/gem), a genome-scale metabolic model of an organism or community that the file does not name: 4 reactions and 4 genes.

1. 5-Aminopentanamide amidohydrolase
   H2O + 5-ammoniopentanamide <-> 5-aminopentanoate + Ammonium  (cytoplasm)
   Genes: SVEN_RS05110

2. 4-Trimethylammoniobutanal:NAD+ 1-oxidoreductase;
   H2O + NAD+ + 4-trimethylammoniobutanal <-> NADH + 2 H+ + 4-(trimethylammonio)butanoate  (cytoplasm)
   Genes: SVEN_RS17835

3. L-lysine carboxy-lyase (cadaverine-forming)
   H+ + L-Lysine <-> CO2 + 1,5-Diaminopentane  (cytoplasm)
   Genes: SVEN_RS25600

4. L-Lysine 2,3-aminomutase
   L-Lysine <-> (3S)-3,6-diammoniohexanoate  (cytoplasm)
   Genes: SVEN_RS20100

Genes: SVEN_RS05110, SVEN_RS17835, SVEN_RS25600, SVEN_RS20100

Subsystem: Lysine degradation